Pathway: Cysteine and methionine metabolism - Streptococcus pyogenes MGAS315 (serotype M3)
KEGG pathway spg00270
Organism: Streptococcus pyogenes MGAS315 (serotype M3) (Prokaryotes > Bacteria > Bacilli > Streptococcus)
Genes are placed on KEGG's reference pathway by orthology. The organism may not use every step.
Class: Metabolism > Amino acid metabolism

[Cysteine biosynthesis, serine => cysteine (module M00021, complete in this genome)]
1. L-Serine <=> O-Acetyl-L-serine. L-Serine + Acetyl-CoA <=> O-Acetyl-L-serine + CoA (R00586, EC 2.3.1.30). Catalysed by serine O-acetyltransferase: cysE (SpyM3_1674).
2. O-Acetyl-L-serine + Hydrogen sulfide => L-Cysteine. O-Acetyl-L-serine + Hydrogen sulfide <=> L-Cysteine + Acetate (R00897, EC 2.5.1.47). Catalysed by cysteine synthase: cysM (SpyM3_1363).

[Cysteine biosynthesis, methionine => cysteine (module M00609, partly present)]
1. L-Methionine => S-Adenosyl-L-methionine. Orthophosphate + Diphosphate + S-Adenosyl-L-methionine <=> ATP + L-Methionine + H2O (R00177, EC 2.5.1.6). Catalysed by S-adenosylmethionine synthetase: SpyM3_0382, metK (SpyM3_1034).
2. S-Adenosyl-L-methionine => S-Adenosyl-L-homocysteine. Reaction R10404. No gene is listed for this step.
3. S-Adenosyl-L-homocysteine => S-Ribosyl-L-homocysteine. S-Adenosyl-L-homocysteine + H2O <=> S-Ribosyl-L-homocysteine + Adenine (R00194, EC 3.2.2.9). Catalysed by adenosylhomocysteine nucleosidase: pfs (SpyM3_0315).
4. S-Ribosyl-L-homocysteine => L-Homocysteine. S-Ribosyl-L-homocysteine <=> (S)-4,5-Dihydroxypentane-2,3-dione + L-Homocysteine (R01291, EC 4.4.1.21). Catalysed by S-ribosylhomocysteine lyase: luxS (SpyM3_1384).
5. L-Homocysteine => L-Cystathionine. Reaction R10305. No gene is listed for this step.
6. L-Cystathionine <=> L-Cysteine. Reaction R01001. No gene is listed for this step.

[Further reactions]
- 5'-Methylthioadenosine => 5-Methylthio-D-ribose. 5'-Methylthioadenosine + H2O <=> Adenine + 5-Methylthio-D-ribose (R01401, EC 3.2.2.9). Catalysed by adenosylhomocysteine nucleosidase: pfs.
- L-Cystathionine => L-Homocysteine. L-Cystathionine + H2O <=> L-Homocysteine + Ammonia + Pyruvate (R01286, EC 4.4.1.13). Catalysed by cysteine-S-conjugate beta-lyase: metB (SpyM3_0133).
- 2-Oxobutanoate <=> (S)-2-Aminobutanoate. (S)-2-Aminobutanoate + 2-Oxoglutarate <=> 2-Oxobutanoate + L-Glutamate (R10991, EC 2.6.1.42). Catalysed by branched-chain amino acid aminotransferase: bcaT (SpyM3_0626).
- L-Cysteine <=> Pyruvate. L-Cysteine + H2O <=> Hydrogen sulfide + Pyruvate + Ammonia (R00782, EC 4.4.1.13). Catalysed by cysteine-S-conjugate beta-lyase: metB.
- Mercaptopyruvate => 3-Mercaptolactate. 3-Mercaptolactate + NAD+ <=> Mercaptopyruvate + NADH + H+ (R03104, EC 1.1.1.27). Catalysed by L-lactate dehydrogenase: ldh (SpyM3_0809).
- L-Cystine => Thiocysteine. L-Cystine + H2O <=> Pyruvate + Ammonia + Thiocysteine (R02408, EC 4.4.1.13). Catalysed by cysteine-S-conjugate beta-lyase: metB.
- L-Serine => Dehydroalanine. L-Serine <=> Dehydroalanine + H2O (R00590, EC 4.3.1.17). Catalysed by L-serine dehydratase: sdhB (SpyM3_1841), sdhA (SpyM3_1842).
- O-Phospho-L-serine => L-Cysteine. O-Phospho-L-serine + Hydrogen sulfide <=> L-Cysteine + Orthophosphate (R07274, EC 2.5.1.47). Catalysed by cysteine synthase: cysM.
- L-Methionine S-oxide => L-Methionine. L-Methionine + Thioredoxin disulfide + H2O <=> L-Methionine S-oxide + Thioredoxin (R02025, EC 1.8.4.14). Catalysed by L-methionine (R)-S-oxide reductase: SpyM3_1039.

[Modules complete in this genome]
- Cysteine biosynthesis, serine => cysteine (M00021)
